One subsystem of A498_Zielinski_2017_core (PhysiCelldFBA/dfba_sbml_models), a genome-scale metabolic model of Homo sapiens: 8 reactions and 9 genes.
The model file names no subsystems; reactions are grouped by the subsystem or pathway that their identifiers have in BiGG, VMH, KEGG or MetaCyc, so a group may be only a fragment of its pathway.

1. glucose 6-phosphate dehydrogenase, EC 1.1.1.363, 1.1.1.49
   D-Glucose 6-phosphate + Nicotinamide adenine dinucleotide phosphate => 6-phospho-D-glucono-1,5-lactone + H+ + Nicotinamide adenine dinucleotide phosphate - reduced  (cytosol)
   Genes: G6PD

2. 6-phosphogluconolactonase, EC 3.1.1.31
   6-phospho-D-glucono-1,5-lactone + H2O => 6-Phospho-D-gluconate + H+  (cytosol)
   Genes: PGLS

3. Phosphogluconate Dehydrogenase
   3 6-Phospho-D-gluconate + 3 Nicotinamide adenine dinucleotide phosphate => 3 CO2 + 3 Nicotinamide adenine dinucleotide phosphate - reduced + 3 D-Ribulose 5-phosphate  (cytosol)
   Genes: PGD

4. ribulose 5-phosphate 3-epimerase, EC 5.1.3.1
   D-Ribulose 5-phosphate <=> D-Xylulose 5-phosphate  (cytosol)
   Genes: RPE or RPE

5. transketolase, EC 2.2.1.1
   alpha-D-Ribose 5-phosphate + D-Xylulose 5-phosphate <=> Glyceraldehyde 3-phosphate + Sedoheptulose 7-phosphate  (cytosol)
   Genes: TKT or TKTL1 or TKTL2

6. transaldolase, EC 2.2.1.2
   Glyceraldehyde 3-phosphate + Sedoheptulose 7-phosphate <=> D-Erythrose 4-phosphate + D-Fructose 6-phosphate  (cytosol)
   Genes: TALDO1

7. transketolase, EC 2.2.1.1
   D-Erythrose 4-phosphate + D-Xylulose 5-phosphate <=> D-Fructose 6-phosphate + Glyceraldehyde 3-phosphate  (cytosol)
   Genes: TKT or TKTL1 or TKTL2

8. ribose-5-phosphate isomerase, EC 5.3.1.6
   alpha-D-Ribose 5-phosphate <=> D-Ribulose 5-phosphate  (cytosol)
   Genes: RPIA

Genes: G6PD, PGLS, RPE, RPIA, TALDO1, TKT, TKTL1, TKTL2, PGD

Subsystem: Pentose phosphate pathway